Styrene degradation - Corallococcus macrosporus DSM 14697
KEGG pathway mmas00643
Organism: Corallococcus macrosporus DSM 14697 (Prokaryotes > Bacteria > Myxococcota > Corallococcus)
Genes are placed on KEGG's reference pathway by orthology. The organism may not use every step.
Class: Metabolism > Xenobiotics biodegradation and metabolism

Reactions
  Homogentisate => 4-Maleylacetoacetate. Homogentisate + Oxygen <=> 4-Maleylacetoacetate (R02519, EC 1.13.11.5). Catalysed by homogentisate 1,2-dioxygenase: MYMAC_002750.
  4-Maleylacetoacetate <=> 4-Fumarylacetoacetate (R03181, EC 5.2.1.2). Catalysed by maleylacetoacetate isomerase: MYMAC_006082.
  4-Fumarylacetoacetate => Fumarate + Acetoacetate. Acetoacetate + Fumarate <=> 4-Fumarylacetoacetate + H2O (R01364, EC 3.7.1.2). Catalysed by fumarylacetoacetate (FAA) hydrolase: MYMAC_006083.
  Acrylic acid => Propenoyl-CoA. Acetyl-CoA + Acrylic acid <=> Acetate + Propenoyl-CoA (R05509, EC 2.8.3.12). Catalysed by glutaconate CoA-transferase, subunit A: MYMAC_004183; glutaconate CoA-transferase, subunit B: MYMAC_004184.
  Acrylamide => Acrylic acid. Acrylic acid + Ammonia <=> Acrylamide + H2O (R05551, EC 3.5.1.4). Catalysed by amidase: MYMAC_002817, MYMAC_006106, MYMAC_003506.
  2-Phenylacetamide => Phenylacetic acid. 2-Phenylacetamide + H2O <=> Phenylacetic acid + Ammonia (R02540, EC 3.5.1.4). Catalysed by amidase: MYMAC_002817, MYMAC_006106, MYMAC_003506.
